L_lactis_NZ9000 (DriesClose/Validation-PaRMMoSaHN): lupulone and humulone biosynthesis
Organism: an organism or community that the file does not name
3 reactions.

1. Acetate:CoA ligase (AMP-forming) (rxn00175_c0), EC 6.2.1.1
   ATP + CoA + Acetate -> PPi + H+ + AMP + Acetyl-CoA  (cytosol)
   KEGG R00235; MetaNetX MNXR95413

2. ATP:acetate adenylyltransferase (rxn00226_c0), EC 6.2.1.1
   ATP + Acetate -> PPi + Acetyl adenylate  (cytosol)
   KEGG R00316; MetaNetX MNXR105307

3. acetyl adenylate:CoA acetyltransferase (rxn00176_c0), EC 6.2.1.1
   CoA + Acetyl adenylate -> H+ + AMP + Acetyl-CoA  (cytosol)
   KEGG R00236; MetaNetX MNXR105304